One subsystem of P2_G9 (Mvgnu/glyclact), a genome-scale metabolic model of an organism or community that the file does not name: 166 reactions and 129 genes.
The model file names no subsystems; reactions are grouped by the subsystem or pathway that their identifiers have in BiGG, VMH, KEGG or MetaCyc, so a group may be only a fragment of its pathway.

1. 2  hydroxymethyl phenol transport inout via proton symport
   2 Hydroxymethyl phenol [extracellular space] + H+ [extracellular space] <-> 2 Hydroxymethyl phenol [cytosol] + H+ [cytosol]

2. 2 Phosphoglycolate transport inout via proton symport
   2-Phosphoglycolate [extracellular space] + H+ [extracellular space] <-> 2-Phosphoglycolate [cytosol] + H+ [cytosol]

3. 4-hydroxy-L-threonine transport
   4-Hydroxy-L-threonine [extracellular space] <-> 4-Hydroxy-L-threonine [periplasm]
   Genes: KEHDBFFF_00654 or KEHDBFFF_03080 or KEHDBFFF_03472

4. Acetoacetate transport (transport mechanism unknown - evidence from biolog data)
   Acetoacetate [extracellular space] <-> Acetoacetate [cytosol]

5. N-Acetyl-D-glucosamine transport via PEP:Pyr PTS
   N-Acetyl-D-glucosamine [extracellular space] + Phosphoenolpyruvate [cytosol] -> N-Acetyl-D-glucosamine 6-phosphate [cytosol] + Pyruvate [cytosol]
   Genes: KEHDBFFF_00218 or KEHDBFFF_01607 or (KEHDBFFF_01607 and KEHDBFFF_04019)

6. Galactose transport via PTS
   D-Galactose [extracellular space] + Phosphoenolpyruvate [cytosol] <-> D-Galactose 6-phosphate [cytosol] + Pyruvate [cytosol]
   Genes: KEHDBFFF_04748

7. Lactose transport via PEP:Pyr PTS
   Lactose [extracellular space] + Phosphoenolpyruvate [cytosol] <-> Lactose-6-phosphate [cytosol] + Pyruvate [cytosol]
   Genes: KEHDBFFF_04748

8. Adenosine transport in via proton symport
   Adenosine [extracellular space] + H+ [extracellular space] -> Adenosine [cytosol] + H+ [cytosol]
   Genes: KEHDBFFF_01906

9. Dipeptide transport via ABC system ala-gln
   Ala-Gln [extracellular space] + ATP [cytosol] + H2O [cytosol] -> ADP [cytosol] + Ala-Gln [cytosol] + H+ [cytosol] + Phosphate [cytosol]
   Genes: KEHDBFFF_03888

10. Dipeptide transport via ABC system ala-gly
   L-alanylglycine [extracellular space] + ATP [cytosol] + H2O [cytosol] -> ADP [cytosol] + L-alanylglycine [cytosol] + H+ [cytosol] + Phosphate [cytosol]
   Genes: KEHDBFFF_03888

11. Dipeptide transport via ABC system ala-his
   Ala-His [extracellular space] + ATP [cytosol] + H2O [cytosol] -> ADP [cytosol] + Ala-His [cytosol] + H+ [cytosol] + Phosphate [cytosol]
   Genes: KEHDBFFF_03888

12. Dipeptide transport via ABC system ala-leu
   Ala-Leu [extracellular space] + ATP [cytosol] + H2O [cytosol] -> ADP [cytosol] + Ala-Leu [cytosol] + H+ [cytosol] + Phosphate [cytosol]
   Genes: KEHDBFFF_03888

13. Dipeptide transport via ABC system ala-thr
   Ala-L-Thr-L [extracellular space] + ATP [cytosol] + H2O [cytosol] -> ADP [cytosol] + Ala-L-Thr-L [cytosol] + H+ [cytosol] + Phosphate [cytosol]
   Genes: KEHDBFFF_03888

14. L-alanine transport via ABC system
   L-Alanine [extracellular space] + ATP [cytosol] + H2O [cytosol] -> ADP [cytosol] + L-Alanine [cytosol] + H+ [cytosol] + Phosphate [cytosol]
   Genes: KEHDBFFF_00626 or KEHDBFFF_01189 or KEHDBFFF_01190

15. ARBT6Pt
   Arbutin 6-phosphate [extracellular space] <-> Arbutin 6-phosphate [cytosol]

16. Arbutin transport via PEPPyr PTS
   Arbutin [extracellular space] + Phosphoenolpyruvate [cytosol] -> Arbutin 6-phosphate [cytosol] + Pyruvate [cytosol]
   Genes: KEHDBFFF_00521 and KEHDBFFF_01607 and KEHDBFFF_04019

17. L-arabinose transport via proton symport
   L-Arabinose [extracellular space] + H+ [extracellular space] -> L-Arabinose [cytosol] + H+ [cytosol]
   Genes: KEHDBFFF_01304 or KEHDBFFF_03390

18. L-ascorbate transport via PEP:Pyr PTS
   L-Ascorbate [extracellular space] + Phosphoenolpyruvate [cytosol] -> L-ascorbate-6-phosphate [cytosol] + Pyruvate [cytosol]
   Genes: KEHDBFFF_03022 and KEHDBFFF_03023

19. L-aspartate transport via ABC system, EC 3.6.3.21
   L-Aspartate [extracellular space] + ATP [cytosol] + H2O [cytosol] -> ADP [cytosol] + L-Aspartate [cytosol] + H+ [cytosol] + Phosphate [cytosol]
   Genes: KEHDBFFF_00626 or KEHDBFFF_01189 or KEHDBFFF_01190 or (KEHDBFFF_01189 and KEHDBFFF_01190)

20. R R  butanediol transport
   R R 2 3 Butanediol [cytosol] <-> R R 2 3 Butanediol [extracellular space]

21. Benzaldehyde transport
   Benzaldehyde [cytosol] <-> Benzaldehyde [extracellular space]

22. Calcium efflux  via ABC system, EC 3.6.3.8
   ATP [cytosol] + Calcium [cytosol] + H2O [cytosol] -> ADP [cytosol] + Calcium [extracellular space] + H+ [cytosol] + Phosphate [cytosol]
   Genes: KEHDBFFF_00259

23. Choline transport via ABC system
   ATP [cytosol] + Choline [extracellular space] + H2O [cytosol] -> ADP [cytosol] + Choline [cytosol] + H+ [cytosol] + Phosphate [cytosol]
   Genes: KEHDBFFF_00668 or KEHDBFFF_02615

24. Cobalt transport via ABC system
   ATP [cytosol] + Co2+ [extracellular space] + H2O [cytosol] -> ADP [cytosol] + Co2+ [cytosol] + H+ [cytosol] + Phosphate [cytosol]
   Genes: KEHDBFFF_00541

25. Chromate transport out via proton antiport
   Chromate [cytosol] + H+ [extracellular space] -> Chromate [extracellular space] + H+ [cytosol]

26. Cytosine transport in via proton symport
   Cytosine [extracellular space] + H+ [extracellular space] -> Cytosine [cytosol] + H+ [cytosol]
   Genes: KEHDBFFF_01038

27. L-cysteine transport via ABC system, EC 3.6.3.21
   ATP [cytosol] + L-Cysteine [extracellular space] + H2O [cytosol] -> ADP [cytosol] + L-Cysteine [cytosol] + H+ [cytosol] + Phosphate [cytosol]
   Genes: KEHDBFFF_00626 or KEHDBFFF_01189 or KEHDBFFF_01190

28. Cytidine transport in via proton symport
   Cytidine [extracellular space] + H+ [extracellular space] -> Cytidine [cytosol] + H+ [cytosol]
   Genes: KEHDBFFF_01906

29. Major Facilitator(MFS) TCDB:2.A.1.14.6
   Chloride [extracellular space] <-> Chloride [cytosol]

30. Dodecanoate transport via proton symport
   Dodecanoate (n-C12:0) [periplasm] + H+ [periplasm] -> Dodecanoate (n-C12:0) [cytosol] + H+ [cytosol]
   Genes: KEHDBFFF_02972

31. Dipeptide transport via ABC system  ala asp
   Ala L asp L [extracellular space] + ATP [cytosol] + H2O [cytosol] -> ADP [cytosol] + Ala L asp L [cytosol] + H+ [cytosol] + Phosphate [cytosol]
   Genes: KEHDBFFF_03888 or (KEHDBFFF_02466 and KEHDBFFF_02467)

32. Dipeptide transport via ABC system  gly glu
   ATP [cytosol] + Gly glu L [extracellular space] + H2O [cytosol] -> ADP [cytosol] + Gly glu L [cytosol] + H+ [cytosol] + Phosphate [cytosol]
   Genes: KEHDBFFF_03888 or (KEHDBFFF_02466 and KEHDBFFF_02467)

33. Dipeptide transport via ABC system  met ala
   ATP [cytosol] + H2O [cytosol] + Met L ala L C8H16N2O3S [extracellular space] -> ADP [cytosol] + H+ [cytosol] + Met L ala L C8H16N2O3S [cytosol] + Phosphate [cytosol]
   Genes: KEHDBFFF_03888 or (KEHDBFFF_02466 and KEHDBFFF_02467)

34. Dipeptide transport via ABC system  gly asp
   ATP [cytosol] + Gly asp L [extracellular space] + H2O [cytosol] -> ADP [cytosol] + Gly asp L [cytosol] + H+ [cytosol] + Phosphate [cytosol]
   Genes: KEHDBFFF_03888 or (KEHDBFFF_02466 and KEHDBFFF_02467)

35. Dipeptide transport via ABC system  gly pro L
   ATP [cytosol] + Gly pro L C7H12N2O3 [extracellular space] + H2O [cytosol] -> ADP [cytosol] + Gly pro L C7H12N2O3 [cytosol] + H+ [cytosol] + Phosphate [cytosol]
   Genes: KEHDBFFF_03888 or (KEHDBFFF_02466 and KEHDBFFF_02467)

36. Dipeptide transport via ABC system  cgly
   ATP [cytosol] + Cys Gly [extracellular space] + H2O [cytosol] -> ADP [cytosol] + Cys Gly [cytosol] + H+ [cytosol] + Phosphate [cytosol]
   Genes: KEHDBFFF_03888 or (KEHDBFFF_02466 and KEHDBFFF_02467)

37. Dipeptide transport via ABC system  ala glu
   Ala L glu L [extracellular space] + ATP [cytosol] + H2O [cytosol] -> ADP [cytosol] + Ala L glu L [cytosol] + H+ [cytosol] + Phosphate [cytosol]
   Genes: KEHDBFFF_03888 or (KEHDBFFF_02466 and KEHDBFFF_02467)

38. Dipeptide transport via ABC system  gly asn
   ATP [cytosol] + Gly asn L [extracellular space] + H2O [cytosol] -> ADP [cytosol] + Gly asn L [cytosol] + H+ [cytosol] + Phosphate [cytosol]
   Genes: KEHDBFFF_03888 or (KEHDBFFF_02466 and KEHDBFFF_02467)

39. 5-Deoxy-D-ribose transport by diffusion
   5'-deoxyribose [cytosol] -> 5'-deoxyribose [extracellular space]

40. 1-deoxy-d-xyluose transport
   1-deoxy-D-xylulose [extracellular space] <-> 1-deoxy-D-xylulose [periplasm]
   Genes: KEHDBFFF_00654 or KEHDBFFF_03080 or KEHDBFFF_03472

41. Iron (II) transport via ABC system
   ATP [cytosol] + Fe2+ [extracellular space] + H2O [cytosol] -> ADP [cytosol] + Fe2+ [cytosol] + H+ [cytosol] + Phosphate [cytosol]
   Genes: KEHDBFFF_03810 or (KEHDBFFF_00906 and KEHDBFFF_00907) or (KEHDBFFF_01529 and KEHDBFFF_03890)

42. Iron transport from ferric-dicitrate via ABC system
   ATP [cytosol] + Fe(III)dicitrate [extracellular space] + H2O [cytosol] -> ADP [cytosol] + 2 Citrate [cytosol] + Iron (Fe3+) [cytosol] + H+ [cytosol] + Phosphate [cytosol]
   Genes: KEHDBFFF_00906 and KEHDBFFF_00907

43. Citrate transport via acetate antiport
   Acetate [extracellular space] + Citrate [cytosol] -> Acetate [cytosol] + Citrate [extracellular space]
   Genes: KEHDBFFF_01829

44. Iron  III  dicitrate transport via ABC system
   ATP [cytosol] + 2 Citrate [extracellular space] + Iron (Fe3+) [extracellular space] + H2O [cytosol] -> ADP [cytosol] + 2 Citrate [cytosol] + Iron (Fe3+) [cytosol] + H+ [cytosol] + Phosphate [cytosol]
   Genes: KEHDBFFF_00229 or KEHDBFFF_00906 or KEHDBFFF_02086 or KEHDBFFF_02087 or KEHDBFFF_02088 or (KEHDBFFF_02086 and KEHDBFFF_02087) or (KEHDBFFF_02086 and KEHDBFFF_02088) or (KEHDBFFF_02087 and KEHDBFFF_02088) or (KEHDBFFF_02086 and KEHDBFFF_02087 and KEHDBFFF_02088)

45. Ferric iron uptake, plasma membrane
   Iron (Fe3+) [extracellular space] <-> Iron (Fe3+) [cytosol]
   Genes: KEHDBFFF_00710 or (KEHDBFFF_00709 and KEHDBFFF_00710)

46. Iron (III) transport via ABC system, EC 3.6.3.30
   ATP [cytosol] + Iron (Fe3+) [extracellular space] + H2O [cytosol] -> ADP [cytosol] + Iron (Fe3+) [cytosol] + H+ [cytosol] + Phosphate [cytosol]
   Genes: KEHDBFFF_00229 or KEHDBFFF_00230 or KEHDBFFF_03596 or KEHDBFFF_04184 or (KEHDBFFF_00229 and KEHDBFFF_00230) or (KEHDBFFF_00229 and KEHDBFFF_03596) or (KEHDBFFF_00230 and KEHDBFFF_03596) or (KEHDBFFF_00229 and KEHDBFFF_00230 and KEHDBFFF_03596)

47. D-fructose transport via PEP:Pyr PTS
   D-Fructose [extracellular space] + Phosphoenolpyruvate [cytosol] -> D-Fructose 1-phosphate [cytosol] + Pyruvate [cytosol]
   Genes: KEHDBFFF_01607 or KEHDBFFF_04021 or KEHDBFFF_04392 or (KEHDBFFF_01607 and KEHDBFFF_04019) or (KEHDBFFF_01607 and KEHDBFFF_04019 and KEHDBFFF_04021)

48. L-Fucose transport (transport mechanism unknown - evidence from biolog data)
   L-Fucose [extracellular space] <-> L-Fucose [cytosol]

49. Fumarate reversible transport via symport
   Fumarate [extracellular space] + H+ [extracellular space] -> Fumarate [cytosol] + H+ [cytosol]
   Genes: KEHDBFFF_00233

50. Galactitol transport via PEP:Pyr PTS
   Galactitol [extracellular space] + Phosphoenolpyruvate [cytosol] -> Galactitol 1-phosphate [cytosol] + Pyruvate [cytosol]
   Genes: KEHDBFFF_01607

51. D-Galacturonate transport (transport mechanism unknown - evidence from biolog data)
   D-Galacturonate [extracellular space] <-> D-Galacturonate [cytosol]

52. D-galactose transport via ABC system, EC 3.6.3.17
   ATP [cytosol] + D-Galactose [extracellular space] + H2O [cytosol] -> ADP [cytosol] + D-Galactose [cytosol] + H+ [cytosol] + Phosphate [cytosol]
   Genes: KEHDBFFF_00842

53. D galactose transport in via proton symport
   D-Galactose [extracellular space] + H+ [extracellular space] -> D-Galactose [cytosol] + H+ [cytosol]
   Genes: KEHDBFFF_03390

54. D-glucosamine transport via PEP:Pyr PTS
   D-Glucosamine [extracellular space] + Phosphoenolpyruvate [cytosol] -> D-Glucosamine 6-phosphate [cytosol] + Pyruvate [cytosol]
   Genes: KEHDBFFF_00841 or (KEHDBFFF_01607 and KEHDBFFF_04019)

55. Gamma butyrobetaine transport in via ABC system
   ATP [cytosol] + Gamma-butyrobetaine [extracellular space] + H2O [cytosol] -> ADP [cytosol] + Gamma-butyrobetaine [cytosol] + H+ [cytosol] + Phosphate [cytosol]
   Genes: KEHDBFFF_02615

56. D gluconate transport via proton symport
   D Gluconate [extracellular space] + H+ [extracellular space] -> D Gluconate [cytosol] + H+ [cytosol]
   Genes: KEHDBFFF_00331

57. D-gluconate transport via proton symport, reversible
   D-Gluconate [extracellular space] + H+ [extracellular space] -> D-Gluconate [cytosol] + H+ [cytosol]
   Genes: KEHDBFFF_00331

58. D-glucose transport via ABC system, EC 3.6.3.17
   ATP [cytosol] + D-Glucose [extracellular space] + H2O [cytosol] -> ADP [cytosol] + D-Glucose [cytosol] + H+ [cytosol] + Phosphate [cytosol]
   Genes: KEHDBFFF_01632 or KEHDBFFF_04548

59. D-glucose transport via PEP:Pyr PTS
   D-Glucose [extracellular space] + Phosphoenolpyruvate [cytosol] -> D-Glucose 6-phosphate [cytosol] + Pyruvate [cytosol]
   Genes: KEHDBFFF_00218 or KEHDBFFF_01460 or KEHDBFFF_01607 or KEHDBFFF_04544 or (KEHDBFFF_00218 and KEHDBFFF_03900) or (KEHDBFFF_00218 and KEHDBFFF_01607 and KEHDBFFF_04019)

60. L-glutamine transport via ABC system, EC 3.6.3.21
   ATP [cytosol] + L-Glutamine [extracellular space] + H2O [cytosol] -> ADP [cytosol] + L-Glutamine [cytosol] + H+ [cytosol] + Phosphate [cytosol]
   Genes: KEHDBFFF_00626 or KEHDBFFF_01189 or KEHDBFFF_01190 or KEHDBFFF_03522 or (KEHDBFFF_01188 and KEHDBFFF_01190) or (KEHDBFFF_01190 and KEHDBFFF_03520 and KEHDBFFF_03523)

61. L-glutamate transport via ABC system, EC 3.6.3.21
   ATP [cytosol] + L-Glutamate [extracellular space] + H2O [cytosol] -> ADP [cytosol] + L-Glutamate [cytosol] + H+ [cytosol] + Phosphate [cytosol]
   Genes: KEHDBFFF_00626 or KEHDBFFF_01189 or KEHDBFFF_01190 or (KEHDBFFF_01189 and KEHDBFFF_01190)

62. Na+/glutamate symport
   L-Glutamate [extracellular space] + Sodium [extracellular space] -> L-Glutamate [cytosol] + Sodium [cytosol]
   Genes: KEHDBFFF_02720

63. Glycerol 3 phosphate transport in via proton symport
   Glycerol 3-phosphate [extracellular space] + H+ [extracellular space] -> Glycerol 3-phosphate [cytosol] + H+ [cytosol]
   Genes: KEHDBFFF_00028

64. Sn-Glycerol 3-phosphate transport via ABC system, EC 3.6.3.20
   ATP [cytosol] + Glycerol 3-phosphate [extracellular space] + H2O [cytosol] -> ADP [cytosol] + Glycerol 3-phosphate [cytosol] + H+ [cytosol] + Phosphate [cytosol]
   Genes: KEHDBFFF_04632

65. Glycerol-3-phosphate : phosphate antiporter
   Glycerol 3-phosphate [extracellular space] + Phosphate [cytosol] -> Glycerol 3-phosphate [cytosol] + Phosphate [extracellular space]
   Genes: KEHDBFFF_00028

66. Gly-Cys ABC transporters
   ATP [cytosol] + Gly-Cys [extracellular space] + H2O [cytosol] -> ADP [cytosol] + Gly-Cys [cytosol] + Phosphate [cytosol]
   Genes: KEHDBFFF_03888

67. Dipeptide transport via ABC system gly-gln
   ATP [cytosol] + Gly-Gln [extracellular space] + H2O [cytosol] -> ADP [cytosol] + Gly-Gln [cytosol] + H+ [cytosol] + Phosphate [cytosol]
   Genes: KEHDBFFF_03888

68. Tripeptide transport
   ATP [cytosol] + Glycine-glycine-glutamine tripeptide [extracellular space] + H2O [cytosol] -> ADP [cytosol] + Glycine-glycine-glutamine tripeptide [cytosol] + H+ [cytosol] + Phosphate [cytosol]
   Genes: KEHDBFFF_03888

69. Gly-Leu ABC transporters
   ATP [cytosol] + Gly-Leu [extracellular space] + H2O [cytosol] -> ADP [cytosol] + Gly-Leu [cytosol] + Phosphate [cytosol]
   Genes: KEHDBFFF_03888

70. Dipeptide transport via ABC system gly-met
   ATP [cytosol] + Gly-Met [extracellular space] + H2O [cytosol] -> ADP [cytosol] + Gly-Met [cytosol] + H+ [cytosol] + Phosphate [cytosol]
   Genes: KEHDBFFF_03888

71. Gly-Phe ABC transporters
   ATP [cytosol] + Gly-Phe [extracellular space] + H2O [cytosol] -> ADP [cytosol] + Gly-Phe [cytosol] + Phosphate [cytosol]
   Genes: KEHDBFFF_03888

72. Gly-Try ABC transporters
   ATP [cytosol] + Gly-Tyr [extracellular space] + H2O [cytosol] -> ADP [cytosol] + Gly-Tyr [cytosol] + Phosphate [cytosol]
   Genes: KEHDBFFF_03888

73. Glycine transport via ABC system
   ATP [cytosol] + Glycine [periplasm] + H2O [cytosol] -> ADP [cytosol] + Glycine [cytosol] + H+ [cytosol] + Phosphate [cytosol]
   Genes: KEHDBFFF_03967 and KEHDBFFF_03968 and KEHDBFFF_03969 and KEHDBFFF_03970

74. Glutathione transport
   ATP [cytosol] + Reduced glutathione [extracellular space] + H2O [cytosol] -> ADP [cytosol] + Reduced glutathione [cytosol] + H+ [cytosol] + Phosphate [cytosol]
   Genes: KEHDBFFF_01190 or KEHDBFFF_01841 or (KEHDBFFF_01841 and KEHDBFFF_02465)

75. L-gulonate transport
   L-gulonate [extracellular space] <-> L-gulonate [periplasm]
   Genes: KEHDBFFF_00654 or KEHDBFFF_03080 or KEHDBFFF_03472

76. Hexadecanoate transport via proton symport
   H+ [periplasm] + Hexadecanoate (n-C16:0) [periplasm] -> H+ [cytosol] + Hexadecanoate (n-C16:0) [cytosol]
   Genes: KEHDBFFF_02975

77. Mercury transport
   Mercury charged 2 [extracellular space] <-> Mercury charged 2 [cytosol]

78. L-histidine transport via ABC system, EC 3.6.3.21
   ATP [cytosol] + H2O [cytosol] + L-Histidine [extracellular space] -> ADP [cytosol] + H+ [cytosol] + L-Histidine [cytosol] + Phosphate [cytosol]
   Genes: KEHDBFFF_00626 or KEHDBFFF_01189 or KEHDBFFF_01190 or KEHDBFFF_02913

79. Hydroxymethl pyrimidine phosphate ABC transport
   4-Amino-5-hydroxymethyl-2-methylpyrimidine [extracellular space] + ATP [cytosol] + H2O [cytosol] -> 4-Amino-5-hydroxymethyl-2-methylpyrimidine [cytosol] + ADP [cytosol] + H+ [cytosol] + Phosphate [cytosol]
   Genes: KEHDBFFF_00455

80. Ydroxyphenylacetate transport in via proton symporter
   4-Hydroxyphenylacetate [extracellular space] + H+ [extracellular space] -> 4-Hydroxyphenylacetate [cytosol] + H+ [cytosol]
   Genes: KEHDBFFF_04308

81. Hydroquinone transport inout via proton symport
   H+ [extracellular space] + Hydroquinone [extracellular space] <-> H+ [cytosol] + Hydroquinone [cytosol]

82. Indoleacetaldehyde transport  extracellular
   Indole 3 acetaldehyde [cytosol] <-> Indole 3 acetaldehyde [extracellular space]

83. L-isoleucine transport via ABC system
   ATP [cytosol] + H2O [cytosol] + L-Isoleucine [extracellular space] -> ADP [cytosol] + H+ [cytosol] + L-Isoleucine [cytosol] + Phosphate [cytosol]
   Genes: KEHDBFFF_00626 or KEHDBFFF_01189 or KEHDBFFF_01190

84. L isoleucine reversible transport via proton symport
   H+ [extracellular space] + L-Isoleucine [extracellular space] -> H+ [cytosol] + L-Isoleucine [cytosol]
   Genes: KEHDBFFF_03492 or KEHDBFFF_04413

85. Myo-Inositol transport (transport mechanism unknown - evidence from biolog data)
   Myo-Inositol [extracellular space] <-> Myo-Inositol [cytosol]

86. Inositol transport in via ABC transport
   ATP [cytosol] + H2O [cytosol] + Myo-Inositol [extracellular space] -> ADP [cytosol] + H+ [cytosol] + Myo-Inositol [cytosol] + Phosphate [cytosol]
   Genes: KEHDBFFF_00025

87. Inositol transport in via proton symport
   H+ [extracellular space] + Myo-Inositol [extracellular space] -> H+ [cytosol] + Myo-Inositol [cytosol]
   Genes: KEHDBFFF_03390

88. Potassium transport via uniport (facilitated diffusion)
   Potassium [extracellular space] <-> Potassium [cytosol]

89. Lactose transport via ABC system (import)
   ATP [cytosol] + H2O [cytosol] + Lactose [extracellular space] -> ADP [cytosol] + H+ [cytosol] + Lactose [cytosol] + Phosphate [cytosol]
   Genes: KEHDBFFF_01630 and KEHDBFFF_01631 and KEHDBFFF_01633

90. L-leucine transport via ABC system
   ATP [cytosol] + H2O [cytosol] + L-Leucine [extracellular space] -> ADP [cytosol] + H+ [cytosol] + L-Leucine [cytosol] + Phosphate [cytosol]
   Genes: KEHDBFFF_00626 or KEHDBFFF_01189 or KEHDBFFF_01190

91. L-leucine transport in via sodium symport
   L-Leucine [periplasm] + Sodium [periplasm] <-> L-Leucine [cytosol] + Sodium [cytosol]
   Genes: KEHDBFFF_00068

92. L leucine reversible transport via proton symport
   H+ [extracellular space] + L-Leucine [extracellular space] -> H+ [cytosol] + L-Leucine [cytosol]
   Genes: KEHDBFFF_03492 or KEHDBFFF_04413

93. Tripeptide transport
   ATP [cytosol] + H2O [cytosol] + Lysine-glutamine-glycine tripeptide [extracellular space] -> ADP [cytosol] + H+ [cytosol] + Lysine-glutamine-glycine tripeptide [cytosol] + Phosphate [cytosol]
   Genes: KEHDBFFF_03888

94. L lysine transport out via proton antiport reversible
   H+ [extracellular space] + L-Lysine [cytosol] -> H+ [cytosol] + L-Lysine [extracellular space]
   Genes: KEHDBFFF_03518

95. MALTHPabc
   ATP [cytosol] + H2O [cytosol] + Maltoheptaose [extracellular space] -> ADP [cytosol] + H+ [cytosol] + Maltoheptaose [cytosol] + Phosphate [cytosol]
   Genes: KEHDBFFF_01632

96. Maltohexaose transport via ABC system
   ATP [cytosol] + H2O [cytosol] + Maltohexaose [extracellular space] -> ADP [cytosol] + H+ [cytosol] + Maltohexaose [cytosol] + Phosphate [cytosol]
   Genes: KEHDBFFF_01632

97. Maltotriose transport via ABC system, EC 3.6.3
   ATP [cytosol] + H2O [cytosol] + Maltotriose [extracellular space] -> ADP [cytosol] + H+ [cytosol] + Maltotriose [cytosol] + Phosphate [cytosol]
   Genes: KEHDBFFF_01632

98. Maltose transport via ABC system, EC 3.6.3.19
   ATP [cytosol] + H2O [cytosol] + Maltose [extracellular space] -> ADP [cytosol] + H+ [cytosol] + Maltose [cytosol] + Phosphate [cytosol]
   Genes: KEHDBFFF_01632 or KEHDBFFF_04548 or (KEHDBFFF_00917 and KEHDBFFF_00918 and KEHDBFFF_00919)

99. Maltose transport via PEP:Pyr PTS
   Maltose [extracellular space] + Phosphoenolpyruvate [cytosol] -> Maltose 6'-phosphate [cytosol] + Pyruvate [cytosol]
   Genes: (KEHDBFFF_00218 and KEHDBFFF_03900) or (KEHDBFFF_01607 and KEHDBFFF_04019)

100. L malate reversible transport via proton symport
   H+ [extracellular space] + L-Malate [extracellular space] -> H+ [cytosol] + L-Malate [cytosol]
   Genes: KEHDBFFF_00233

101. Namalate symporter
   L-Malate [extracellular space] + Sodium [extracellular space] -> L-Malate [cytosol] + Sodium [cytosol]
   Genes: KEHDBFFF_00233

102. MAN1P transport inout via proton symport
   H+ [extracellular space] + D-Mannose 1-phosphate [extracellular space] <-> H+ [cytosol] + D-Mannose 1-phosphate [cytosol]

103. D-mannose transport via PEP:Pyr PTS
   D-Mannose [extracellular space] + Phosphoenolpyruvate [cytosol] -> D-Mannose 6-phosphate [cytosol] + Pyruvate [cytosol]
   Genes: KEHDBFFF_00218 or KEHDBFFF_01607 or KEHDBFFF_04021 or (KEHDBFFF_01607 and KEHDBFFF_04019 and KEHDBFFF_04021) or (KEHDBFFF_03278 and KEHDBFFF_03279 and KEHDBFFF_03280)

104. L-Methionine S-oxide transport via ABC system
   ATP [cytosol] + H2O [cytosol] + L-Methionine Sulfoxide [extracellular space] -> ADP [cytosol] + H+ [cytosol] + L-Methionine Sulfoxide [cytosol] + Phosphate [cytosol]
   Genes: KEHDBFFF_02709

105. L-Methionine R-oxide transport via ABC system
   ATP [cytosol] + H2O [cytosol] + L-methionine-R-sulfoxide [extracellular space] -> ADP [cytosol] + H+ [cytosol] + L-methionine-R-sulfoxide [cytosol] + Phosphate [cytosol]
   Genes: KEHDBFFF_02709

106. L methionine R oxide transport via ABC system
   ATP [cytosol] + H2O [cytosol] + L methionine R oxide [extracellular space] -> ADP [cytosol] + H+ [cytosol] + L methionine R oxide [cytosol] + Phosphate [cytosol]
   Genes: (KEHDBFFF_00625 and KEHDBFFF_00626) or (KEHDBFFF_02707 and KEHDBFFF_02708 and KEHDBFFF_02709)

107. L methionine S oxide transport via ABC system
   ATP [cytosol] + H2O [cytosol] + L Methionine S oxide [extracellular space] -> ADP [cytosol] + H+ [cytosol] + L Methionine S oxide [cytosol] + Phosphate [cytosol]
   Genes: (KEHDBFFF_00625 and KEHDBFFF_00626) or (KEHDBFFF_02707 and KEHDBFFF_02708 and KEHDBFFF_02709)

108. L-methionine transport via ABC system
   ATP [cytosol] + H2O [cytosol] + L-Methionine [extracellular space] -> ADP [cytosol] + H+ [cytosol] + L-Methionine [cytosol] + Phosphate [cytosol]
   Genes: KEHDBFFF_00204 or KEHDBFFF_00626 or KEHDBFFF_01189 or KEHDBFFF_01190 or KEHDBFFF_01483 or (KEHDBFFF_00204 and KEHDBFFF_01483) or (KEHDBFFF_00625 and KEHDBFFF_00626) or (KEHDBFFF_01483 and KEHDBFFF_02709) or (KEHDBFFF_00204 and KEHDBFFF_01483 and KEHDBFFF_02709) or (KEHDBFFF_02707 and KEHDBFFF_02708 and KEHDBFFF_02709)

109. Magnesium transport in/out via permease (no H+)
   Magnesium [cytosol] <-> Magnesium [extracellular space]

110. D-Mannitol 1-phosphate transport (transport mechanism unknown - evidence from biolog data)
   D-Mannitol 1-phosphate [extracellular space] <-> D-Mannitol 1-phosphate [cytosol]

111. Mannitol transport via PEP:Pyr PTS
   D-Mannitol [extracellular space] + Phosphoenolpyruvate [cytosol] -> D-Mannitol 1-phosphate [cytosol] + Pyruvate [cytosol]
   Genes: KEHDBFFF_01607 or KEHDBFFF_03726 or (KEHDBFFF_01607 and KEHDBFFF_04019)

112. Manganese transport via ABC system, EC 3.6.3.35
   ATP [cytosol] + H2O [cytosol] + Manganese [extracellular space] -> ADP [cytosol] + H+ [cytosol] + Manganese [cytosol] + Phosphate [cytosol]
   Genes: KEHDBFFF_04178 or (KEHDBFFF_01009 and KEHDBFFF_03623) or (KEHDBFFF_03621 and KEHDBFFF_03623) or (KEHDBFFF_01008 and KEHDBFFF_03622 and KEHDBFFF_03623)

113. Nickel transport via ABC system, EC 3.6.3.24
   ATP [cytosol] + H2O [cytosol] + Nickel [extracellular space] -> ADP [cytosol] + H+ [cytosol] + Nickel [cytosol] + Phosphate [cytosol]
   Genes: KEHDBFFF_00203 or KEHDBFFF_01843

114. Octadecanoate transport via proton symport
   H+ [periplasm] + Octadecanoate (n-C18:0) [periplasm] -> H+ [cytosol] + Octadecanoate (n-C18:0) [cytosol]
   Genes: KEHDBFFF_02973

115. Octadecenoate transport via proton symport
   H+ [periplasm] + Octadecenoate (n-C18:1) [periplasm] -> H+ [cytosol] + Octadecenoate (n-C18:1) [cytosol]
   Genes: KEHDBFFF_02973

116. Oxalate transport in via proton symport
   H+ [extracellular space] + Oxalate [extracellular space] -> H+ [cytosol] + Oxalate [cytosol]

117. PIMEtr
   Pimelate [extracellular space] -> Pimelate [cytosol]

118. Phosphate transport in/out via three Na+ symporter
   3 Sodium [extracellular space] + Phosphate [extracellular space] -> 3 Sodium [cytosol] + Phosphate [cytosol]
   Genes: KEHDBFFF_03715

119. Propanoyl phosphate transport (transport mechanism unknown - evidence from biolog data)
   Propanoyl phosphate [extracellular space] <-> Propanoyl phosphate [cytosol]

120. Tripeptide Opp3 transport
   ATP [cytosol] + H2O [cytosol] + Proline-histidine-glutamine tripeptide [extracellular space] -> ADP [cytosol] + H+ [cytosol] + Phosphate [cytosol] + Proline-histidine-glutamine tripeptide [cytosol]
   Genes: KEHDBFFF_01937 and KEHDBFFF_03188

121. L-proline transport via ABC system
   ATP [cytosol] + H2O [cytosol] + L-Proline [extracellular space] -> ADP [cytosol] + H+ [cytosol] + Phosphate [cytosol] + L-Proline [cytosol]
   Genes: KEHDBFFF_00626 or KEHDBFFF_01189 or KEHDBFFF_01190

122. Putrescine transport via ABC system, EC 3.6.3.31
   ATP [cytosol] + H2O [cytosol] + Putrescine [extracellular space] -> ADP [cytosol] + H+ [cytosol] + Phosphate [cytosol] + Putrescine [cytosol]
   Genes: KEHDBFFF_00025 or KEHDBFFF_04548 or (KEHDBFFF_01184 and KEHDBFFF_01692)

123. Agmatine/putrescine antiporter (periplasm)
   Agmatine [periplasm] + Putrescine [cytosol] <-> Agmatine [cytosol] + Putrescine [periplasm]
   Genes: KEHDBFFF_00245

124. Raffinose transport in via proton symport
   H+ [extracellular space] + Raffinose [extracellular space] -> H+ [cytosol] + Raffinose [cytosol]

125. L-rhamnose transport (ATP-dependent)
   ATP [cytosol] + H2O [cytosol] + L-Rhamnose [extracellular space] -> ADP [cytosol] + H+ [cytosol] + Phosphate [cytosol] + L-Rhamnose [cytosol]
   Genes: KEHDBFFF_02465 and KEHDBFFF_02467 and KEHDBFFF_02468

126. Salicin transport via PEP:Pyr PTS
   Phosphoenolpyruvate [cytosol] + Salicin [extracellular space] -> Pyruvate [cytosol] + Salicin 6-phosphate [cytosol]
   Genes: KEHDBFFF_00521 and KEHDBFFF_01607 and KEHDBFFF_04019

127. Tripeptide transport
   ATP [cytosol] + H2O [cytosol] + Serine-glutamine-glycine tripeptide [extracellular space] -> ADP [cytosol] + H+ [cytosol] + Phosphate [cytosol] + Serine-glutamine-glycine tripeptide [cytosol]
   Genes: KEHDBFFF_03888 or (KEHDBFFF_01937 and KEHDBFFF_03188)

128. SKMt2
   H+ [extracellular space] + Shikimate [extracellular space] -> H+ [cytosol] + Shikimate [cytosol]
   Genes: KEHDBFFF_01439

129. Siderophore Mediated Iron Acquisition: Staphyloferrin A transport via ABC
   ATP [cytosol] + H2O [cytosol] + Iron bound extracellular staphyloferrin B [extracellular space] -> ADP [cytosol] + Fe2+ [cytosol] + H+ [cytosol] + Phosphate [cytosol] + Staphyloferrin B [cytosol]
   Genes: KEHDBFFF_00906 and KEHDBFFF_00907

130. STFRNBt
   Staphyloferrin B [cytosol] -> Staphyloferrin B [extracellular space]
   Genes: KEHDBFFF_00051

131. Siderophore Mediated Iron Acquisition: Staphyloferrin B transport via ABC
   ATP [cytosol] + H2O [cytosol] + Iron bound extracellular staphyloferrin A [extracellular space] -> ADP [cytosol] + Fe2+ [cytosol] + H+ [cytosol] + Phosphate [cytosol] + Staphyloferrin A [cytosol]

132. Siderophore Mediated Iron Acquisition: Staphyloferrin A export
   ATP [cytosol] + H2O [cytosol] + Staphyloferrin A [cytosol] -> ADP [cytosol] + H+ [cytosol] + Phosphate [cytosol] + Staphyloferrin A [extracellular space]
   Genes: KEHDBFFF_00906 and KEHDBFFF_00907

133. STFRNAt
   Staphyloferrin A [cytosol] -> Staphyloferrin A [extracellular space]
   Genes: KEHDBFFF_01658

134. Sulfate transport in via proton symport
   H+ [extracellular space] + Sulfate [extracellular space] -> H+ [cytosol] + Sulfate [cytosol]
   Genes: KEHDBFFF_03087

135. Spermidine transport via ABC system, EC 3.6.3.31
   ATP [cytosol] + H2O [cytosol] + Spermidine [extracellular space] -> ADP [cytosol] + H+ [cytosol] + Phosphate [cytosol] + Spermidine [cytosol]
   Genes: KEHDBFFF_00025 or (KEHDBFFF_01184 and KEHDBFFF_01692)

136. Sucrose ABC transporter (periplasm)
   ATP [cytosol] + H2O [cytosol] + Sucrose [periplasm] -> ADP [cytosol] + H+ [cytosol] + Phosphate [cytosol] + Sucrose [cytosol]
   Genes: KEHDBFFF_01632

137. Sucrose transport via PEP:Pyr PTS
   Phosphoenolpyruvate [cytosol] + Sucrose [extracellular space] -> Pyruvate [cytosol] + Sucrose 6-phosphate [cytosol]
   Genes: KEHDBFFF_01607 or (KEHDBFFF_01607 and KEHDBFFF_04019) or (KEHDBFFF_01607 and KEHDBFFF_03939 and KEHDBFFF_04019)

138. Sulfate transport via ABC system, EC 3.6.3.25
   ATP [cytosol] + H2O [cytosol] + Sulfate [extracellular space] -> ADP [cytosol] + H+ [cytosol] + Phosphate [cytosol] + Sulfate [cytosol]
   Genes: KEHDBFFF_00025 or KEHDBFFF_01183 or (KEHDBFFF_00025 and KEHDBFFF_01185)

139. Sulfur diffusion
   Sulfur [extracellular space] <-> Sulfur [cytosol]
   Genes: none (spontaneous)

140. D-tartrate transport (transport mechanism unknown - evidence from biolog data)
   D-tartrate [extracellular space] <-> D-tartrate [cytosol]

141. Tartrate/succinate antiporter
   Succinate [cytosol] + L-tartrate [extracellular space] <-> Succinate [extracellular space] + L-tartrate [cytosol]

142. Taurine transport via ABC system, EC 3.6.3.36
   ATP [cytosol] + H2O [cytosol] + Taurine [extracellular space] -> ADP [cytosol] + H+ [cytosol] + Phosphate [cytosol] + Taurine [cytosol]
   Genes: KEHDBFFF_03648 or KEHDBFFF_03650

143. Thymidine transport in via proton symport
   H+ [extracellular space] + Thymidine [extracellular space] -> H+ [cytosol] + Thymidine [cytosol]
   Genes: KEHDBFFF_01906

144. Thiamine transport via ABC system
   ATP [cytosol] + H2O [cytosol] + Thiamin [extracellular space] -> ADP [cytosol] + H+ [cytosol] + Phosphate [cytosol] + Thiamin [cytosol]
   Genes: KEHDBFFF_00455

145. Thymine transport inout via proton symport
   H+ [extracellular space] + Thymine [extracellular space] -> H+ [cytosol] + Thymine [cytosol]

146. Trehalose  transport via ABC system
   ATP [cytosol] + H2O [cytosol] + Trehalose [extracellular space] -> ADP [cytosol] + H+ [cytosol] + Phosphate [cytosol] + Trehalose [cytosol]
   Genes: KEHDBFFF_01632

147. Trehalose transport via PEP:Pyr PTS, EC 2.7.1.69
   Phosphoenolpyruvate [cytosol] + Trehalose [extracellular space] -> Pyruvate [cytosol] + Alpha,alpha'-Trehalose 6-phosphate [cytosol]
   Genes: KEHDBFFF_01607 or (KEHDBFFF_01607 and KEHDBFFF_04019)

148. Thiosulfate permease
   H+ [extracellular space] + Thiosulfate [extracellular space] -> H+ [cytosol] + Thiosulfate [cytosol]
   Genes: KEHDBFFF_02010

149. Thiosulfate transport via ABC system, EC 3.6.3.25
   ATP [cytosol] + H2O [cytosol] + Thiosulfate [extracellular space] -> ADP [cytosol] + H+ [cytosol] + Phosphate [cytosol] + Thiosulfate [cytosol]
   Genes: KEHDBFFF_01183

150. Tetradecanoate transport via proton symport
   H+ [periplasm] + Tetradecanoate (n-C14:0) [periplasm] -> H+ [cytosol] + Tetradecanoate (n-C14:0) [cytosol]
   Genes: KEHDBFFF_02972

151. Trithionate transport
   Trithionate [extracellular space] -> Trithionate [periplasm]

152. Tetracyline/H+ Antiport
   H+ [extracellular space] + Tetracycline [cytosol] -> H+ [cytosol] + Tetracycline [extracellular space]
   Genes: KEHDBFFF_03585

153. Uracil transport in via proton symport
   H+ [extracellular space] + Uracil [extracellular space] -> H+ [cytosol] + Uracil [cytosol]
   Genes: KEHDBFFF_01038

154. L-valine transport via ABC system
   ATP [cytosol] + H2O [cytosol] + L-Valine [extracellular space] -> ADP [cytosol] + H+ [cytosol] + Phosphate [cytosol] + L-Valine [cytosol]
   Genes: KEHDBFFF_00626 or KEHDBFFF_01189 or KEHDBFFF_01190

155. L valine reversible transport via proton symport
   H+ [extracellular space] + L-Valine [extracellular space] -> H+ [cytosol] + L-Valine [cytosol]
   Genes: KEHDBFFF_03492 or KEHDBFFF_04413

156. D-xylose transport via ABC system
   ATP [cytosol] + H2O [cytosol] + D-Xylose [extracellular space] -> ADP [cytosol] + H+ [cytosol] + Phosphate [cytosol] + D-Xylose [cytosol]
   Genes: (KEHDBFFF_04423 and KEHDBFFF_04424) or (KEHDBFFF_02465 and KEHDBFFF_02467 and KEHDBFFF_02468)

157. D-xylose transport in via proton symport
   H+ [extracellular space] + D-Xylose [extracellular space] -> H+ [cytosol] + D-Xylose [cytosol]
   Genes: KEHDBFFF_00756 or KEHDBFFF_03390

158. Zinc transport via ABC system, EC 3.6.3.5
   ATP [cytosol] + H2O [cytosol] + Zinc [extracellular space] -> ADP [cytosol] + H+ [cytosol] + Phosphate [cytosol] + Zinc [cytosol]
   Genes: KEHDBFFF_00668

159. Acetoin transport via ABC system
   R Acetoin [extracellular space] + ATP [cytosol] + H2O [cytosol] -> R Acetoin [cytosol] + ADP [cytosol] + H+ [cytosol] + Phosphate [cytosol]
   Genes: KEHDBFFF_00798

160. Acetoin efflux  via ABC system
   R Acetoin [cytosol] + ATP [cytosol] + H2O [cytosol] -> R Acetoin [extracellular space] + ADP [cytosol] + H+ [cytosol] + Phosphate [cytosol]
   Genes: KEHDBFFF_00798

161. D-methionine transport via ABC system
   ATP [cytosol] + H2O [cytosol] + D-Methionine [extracellular space] -> ADP [cytosol] + H+ [cytosol] + D-Methionine [cytosol] + Phosphate [cytosol]
   Genes: (KEHDBFFF_00152 and KEHDBFFF_02709) or (KEHDBFFF_00202 and KEHDBFFF_02615) or (KEHDBFFF_00204 and KEHDBFFF_01483) or (KEHDBFFF_00625 and KEHDBFFF_00626) or (KEHDBFFF_02707 and KEHDBFFF_02708 and KEHDBFFF_02709)

162. Methionine antiporter
   H+ [extracellular space] + D-Methionine [cytosol] -> H+ [cytosol] + D-Methionine [extracellular space]

163. Molybdate transport via ABC system, EC 3.6.3.29
   ATP [cytosol] + H2O [cytosol] + Molybdate [extracellular space] -> ADP [cytosol] + H+ [cytosol] + Molybdate [cytosol] + Phosphate [cytosol]
   Genes: KEHDBFFF_01872

164. T06232b, EC 3.6.3.29
   ATP [cytosol] + H2O [cytosol] + Molybdate [cytosol] -> ADP [cytosol] + H+ [cytosol] + Molybdate [extracellular space] + Phosphate [cytosol]
   Genes: KEHDBFFF_01872

165. D-ribose transport via ABC system, EC 3.6.3.17
   ATP [cytosol] + H2O [cytosol] + D-Ribose [extracellular space] -> ADP [cytosol] + H+ [cytosol] + Phosphate [cytosol] + D-Ribose [cytosol]
   Genes: KEHDBFFF_00304 or KEHDBFFF_01632 or KEHDBFFF_04548 or (KEHDBFFF_04422 and KEHDBFFF_04424) or (KEHDBFFF_00266 and KEHDBFFF_01210 and KEHDBFFF_04424) or (KEHDBFFF_00266 and KEHDBFFF_01506 and KEHDBFFF_04424) or (KEHDBFFF_00305 and KEHDBFFF_04422 and KEHDBFFF_04424)

166. D ribose transport out via ABC system
   ATP [cytosol] + H2O [cytosol] + D-Ribose [cytosol] -> ADP [cytosol] + H+ [cytosol] + Phosphate [cytosol] + D-Ribose [extracellular space]
   Genes: KEHDBFFF_00266 and KEHDBFFF_01210 and KEHDBFFF_04424

Genes: KEHDBFFF_00654, KEHDBFFF_03080, KEHDBFFF_03472, KEHDBFFF_00218, KEHDBFFF_01607, KEHDBFFF_04019, KEHDBFFF_00798, KEHDBFFF_01906, KEHDBFFF_00245, KEHDBFFF_03888, KEHDBFFF_00626, KEHDBFFF_01189, KEHDBFFF_01190, KEHDBFFF_00521, KEHDBFFF_01304, KEHDBFFF_03390, KEHDBFFF_03022, KEHDBFFF_03023, KEHDBFFF_00259, KEHDBFFF_00668, KEHDBFFF_02615, KEHDBFFF_01829, KEHDBFFF_00541, KEHDBFFF_01038, KEHDBFFF_02972, KEHDBFFF_02466, KEHDBFFF_02467, KEHDBFFF_03810, KEHDBFFF_00906, KEHDBFFF_00907, KEHDBFFF_01529, KEHDBFFF_03890, KEHDBFFF_00229, KEHDBFFF_00230, KEHDBFFF_03596, KEHDBFFF_04184, KEHDBFFF_00710, KEHDBFFF_00709, KEHDBFFF_02086, KEHDBFFF_02087, KEHDBFFF_02088, KEHDBFFF_04021, KEHDBFFF_04392, KEHDBFFF_00233, KEHDBFFF_00842, KEHDBFFF_04748, KEHDBFFF_00841, KEHDBFFF_00331, KEHDBFFF_01632, KEHDBFFF_04548, KEHDBFFF_01460, KEHDBFFF_04544, KEHDBFFF_03900, KEHDBFFF_03522, KEHDBFFF_01188, KEHDBFFF_03520, KEHDBFFF_03523, KEHDBFFF_02720, KEHDBFFF_00028, KEHDBFFF_04632, KEHDBFFF_03967, KEHDBFFF_03968, KEHDBFFF_03969, KEHDBFFF_03970, KEHDBFFF_01841, KEHDBFFF_02465, KEHDBFFF_02975, KEHDBFFF_02913, KEHDBFFF_00455, KEHDBFFF_04308, KEHDBFFF_03492, KEHDBFFF_04413, KEHDBFFF_00025, KEHDBFFF_01630, KEHDBFFF_01631, KEHDBFFF_01633, KEHDBFFF_00068, KEHDBFFF_03518, KEHDBFFF_00917, KEHDBFFF_00918, KEHDBFFF_00919, KEHDBFFF_03278, KEHDBFFF_03279, KEHDBFFF_03280, KEHDBFFF_00152, KEHDBFFF_02709, KEHDBFFF_00202, KEHDBFFF_00204, KEHDBFFF_01483, KEHDBFFF_00625, KEHDBFFF_02707, KEHDBFFF_02708, KEHDBFFF_03726, KEHDBFFF_04178, KEHDBFFF_01009, KEHDBFFF_03623, KEHDBFFF_03621, KEHDBFFF_01008, KEHDBFFF_03622, KEHDBFFF_01872, KEHDBFFF_00203, KEHDBFFF_01843, KEHDBFFF_02973, KEHDBFFF_03715, KEHDBFFF_01937, KEHDBFFF_03188, KEHDBFFF_01184, KEHDBFFF_01692, KEHDBFFF_00304, KEHDBFFF_04422, KEHDBFFF_04424, KEHDBFFF_00266, KEHDBFFF_01210, KEHDBFFF_01506, KEHDBFFF_00305, KEHDBFFF_02468, KEHDBFFF_01439, KEHDBFFF_03087, KEHDBFFF_01658, KEHDBFFF_00051, KEHDBFFF_03939, KEHDBFFF_01183, KEHDBFFF_01185, KEHDBFFF_03648, KEHDBFFF_03650, KEHDBFFF_02010, KEHDBFFF_03585, KEHDBFFF_04423, KEHDBFFF_00756

Subsystem: Transport